RNA degradation in an organism or community that the file does not name
Subsystem of workspaceWorkingMsiModel25Aug (franciscozorrilla/Chalmers-iGEM2018), a genome-scale metabolic model of an organism or community that the file does not name. It holds 3 reactions and 7 genes.

- 2-phospho-D-glyceric acid <=> H2O + phosphoenolpyruvate in the system. enolase (EC 4.2.1.11), encoded by KQC40366.1 or KQC40794.1 or KQC42074.1 or KQC43404.1 or KQC43652.1. Reaction included by getModelFromHomology
- ATP + D-fructose 6-phosphate => ADP + D-fructose 1,6-bisphosphate + H+ in the system. phosphofructokinase (EC 2.7.1.11), encoded by (KQC43665.1 and KQC41955.1) or KQC41955.1 or KQC43665.1. Reaction included by getModelFromHomology
- ATP + sedoheptulose 7-phosphate => ADP + H+ + sedoheptulose 1,7-bisphosphate in the system. phosphofructokinase (s7p) (EC 2.7.1.11), encoded by (KQC43665.1 and KQC41955.1) or KQC41955.1 or KQC43665.1. Reaction included by getModelFromHomology

Genes: KQC40366.1, KQC40794.1, KQC42074.1, KQC43404.1, KQC43652.1, KQC43665.1, KQC41955.1